TRUNC_100 (petemeng/metagenomics-best-practices): ethanol degradation I
Organism: an organism or community that the file does not name
18 reactions and 2 genes.

1. Ethanol:NAD+ oxidoreductase (rxn00543_c0), EC 1.1.1.1
   NAD + Ethanol <-> H+ + NADH + Acetaldehyde  (cytosol)
   Genes: TRUNC_100__k141_11329_27 or TRUNC_100__k141_2431_24

2. Glycerol:NAD+ oxidoreductase (rxn00763_c0), EC 1.1.1.1
   NAD + Glycerol <-> H+ + NADH + D-Glyceraldehyde  (cytosol)
   Genes: TRUNC_100__k141_11329_27 or TRUNC_100__k141_2431_24

3. Retinol:NAD+ oxidoreductase (rxn01530_c0), EC 1.1.1.1
   NAD + Retinol <-> H+ + NADH + Retinal  (cytosol)
   Genes: TRUNC_100__k141_11329_27 or TRUNC_100__k141_2431_24

4. (R)-Mevalonate:NAD+ oxidoreductase (rxn01608_c0), EC 1.1.1.1
   NADH + Mevaldate -> NAD + Mevalonic acid  (cytosol)
   Genes: TRUNC_100__k141_11329_27 or TRUNC_100__k141_2431_24

5. Propane-1,3-diol:NAD+ 1-oxidoreductase (rxn01710_c0), EC 1.1.1.1
   H+ + NADH + Propanal <-> NAD + Optal  (cytosol)
   Genes: TRUNC_100__k141_11329_27 or TRUNC_100__k141_2431_24

6. Phenylethylalcohol:NAD+ oxidoreductase (rxn01902_c0), EC 1.1.1.1
   NAD + 2-phenylethanol <-> H+ + NADH + alpha-Tolualdehyde  (cytosol)
   Genes: TRUNC_100__k141_11329_27 or TRUNC_100__k141_2431_24

7. 4-Hydroxyphenylethanol:NAD+ oxidoreductase (rxn02996_c0), EC 1.1.1.1
   NAD + Tyrosol <-> H+ + NADH + 4-Hydroxyphenylacetaldehyde  (cytosol)
   Genes: TRUNC_100__k141_11329_27 or TRUNC_100__k141_2431_24

8. rxn03282 (rxn03282_c0), EC 1.1.1.1
   NAD + 5beta-Cholestane-3alpha,7alpha,26-triol <-> H+ + NADH + 3alpha,7alpha-Dihydroxy-5beta-cholestan-26-al  (cytosol)
   Genes: TRUNC_100__k141_11329_27 or TRUNC_100__k141_2431_24

9. 3,4-Dihydroxyphenylethyleneglycol:NAD+ oxidoreductase (rxn03333_c0), EC 1.1.1.1
   NAD + 3,4-Dihydroxyphenylethyleneglycol <-> H+ + NADH + 3,4-Dihydroxymandelaldehyde  (cytosol)
   Genes: TRUNC_100__k141_11329_27 or TRUNC_100__k141_2431_24

10. 3-Methylbutanol:NAD(P) oxidoreductase (rxn03955_c0), EC 1.1.1.1
   NAD + Isoamyl alcohol <-> H+ + NADH + 3-Methylbutanal  (cytosol)
   Genes: TRUNC_100__k141_11329_27 or TRUNC_100__k141_2431_24

11. 1-hydroxymethylnaphthalene:NAD+ oxidoreductase (rxn04726_c0), EC 1.1.1.1
   NAD + 1-Naphthalenemethanol <-> H+ + NADH + 1-Naphthaldehyde  (cytosol)
   Genes: TRUNC_100__k141_11329_27 or TRUNC_100__k141_2431_24

12. (2-naphthyl)methanol:NAD+ oxidoreductase (rxn04736_c0), EC 1.1.1.1
   NAD + (2-Naphthyl)methanol <-> H+ + NADH + 2-Naphthaldehyde  (cytosol)
   Genes: TRUNC_100__k141_11329_27 or TRUNC_100__k141_2431_24

13. Trichloroethanol:NAD+ oxidoreductase (rxn04908_c0), EC 1.1.1.1
   H+ + NADH + Chloral hydrate -> H2O + NAD + Trichloroethanol  (cytosol)
   Genes: TRUNC_100__k141_11329_27 or TRUNC_100__k141_2431_24

14. alcophosphamide:NAD+ oxidoreductase (rxn11809_c0), EC 1.1.1.1
   H+ + NADH + Aldophosphamide <-> NAD + Alcophosphamide  (cytosol)
   Genes: TRUNC_100__k141_11329_27 or TRUNC_100__k141_2431_24

15. 2-phenyl-1,3-propanediol monocarbamate:NAD+ oxidoreductase (rxn11834_c0), EC 1.1.1.1
   NAD + 2-Phenyl-1,3-propanediol monocarbamate <-> H+ + NADH + 3-Carbamoyl-2-phenylpropionaldehyde  (cytosol)
   Genes: TRUNC_100__k141_11329_27 or TRUNC_100__k141_2431_24

16. 4-hydroxy-5-phenyltetrahydro-1,3-oxazin-2-one:NAD+ oxidoreductase (rxn11838_c0), EC 1.1.1.1
   NAD + 4-Hydroxy-5-phenyltetrahydro-1,3-oxazin-2-one <-> H+ + NADH + 5-Phenyl-1,3-oxazinane-2,4-dione  (cytosol)
   Genes: TRUNC_100__k141_11329_27 or TRUNC_100__k141_2431_24

17. trans-3-Chloro-2-propene-1-ol:NAD+ oxidoreductase (rxn14054_c0), EC 1.1.1.1
   NAD + trans-3-Chloro-2-propene-1-ol <-> H+ + NADH + 3-Chloroallyl aldehyde  (cytosol)
   Genes: TRUNC_100__k141_11329_27 or TRUNC_100__k141_2431_24

18. cis-3-Chloro-2-propene-1-ol:NAD+ oxidoreductase (rxn14089_c0), EC 1.1.1.1
   NAD + cis-3-Chloro-2-propene-1-ol <-> H+ + NADH + cis-3-Chloroallyl aldehyde  (cytosol)
   Genes: TRUNC_100__k141_11329_27 or TRUNC_100__k141_2431_24